999416.50 (emmamglass/PATHGENN): Chloroalkane and chloroalkene degradation
Organism: Parabacteroides distasonis CL03T12C09
4 reactions and 4 genes.
The model file names no subsystems; reactions are grouped by the subsystem or pathway that their identifiers have in BiGG, VMH, KEGG or MetaCyc, so a group may be only a fragment of its pathway.
The model names genes by KEGG entries, such as mdv:C5Q96_04625. These are probably homologs, not this organism's own genes.

1. Reduced Ferredoxin:Acetylene Oxidoreductase (Atp-Hydrolysing) (rxn06926_c), EC 1.18.6.1
   Ethyne + H2O + ATP + H+ + Reducedferredoxin ⇌ Ethylene + ADP + Phosphate + Oxidizedferredoxin  (cytosol)
   Genes: mdv:C5Q96_04625 or mvn:Mevan_1152

2. cis-3-Chloro-2-propene-1-ol:NAD+ oxidoreductase (rxn14089_c), EC 1.1.1.1
   cis-3-Chloro-2-propene-1-ol + NAD ⇌ cis-3-Chloroallyl aldehyde + NADH + H+  (cytosol)
   Genes: bfr:BF1290

3. rxn06890 (rxn06890_c), EC 1.2.1.3
   H2O + cis-3-Chloroallyl aldehyde → cis-3-Chloroacrylic acid + 3 H+  (cytosol)
   Genes: sld:T261_0279

4. Chloroacetaldehyde:NAD+ oxidoreductase (rxn03598_c), EC 1.2.1.-, 1.2.1.3
   2-Chloroethanal + H2O + NAD ⇌ Chloroacetic acid + NADH + 2 H+  (cytosol)
   Genes: sld:T261_0279